149 (SBRG/bigg_models): Threonine and Lysine Metabolism
Organism: an organism or community that the file does not name
19 reactions and 19 genes.

1. Aspartate kinase (ASPK), EC 2.7.2.4
   L-Aspartate + ATP ⇌ 4-Phospho-L-aspartate + ADP  (cytosol)
   Genes: ECSP_0002 or ECSP_5010 or ECSP_5100

2. Aspartate-semialdehyde dehydrogenase (ASAD), EC 1.2.1.11
   NADP+ + L-Aspartate 4-semialdehyde + Phosphate ⇌ H+ + NADPH + 4-Phospho-L-aspartate  (cytosol)
   Genes: ECSP_4387

3. L-allo-threonine dehydrogenase (ATHRDHr), EC 1.1.1.381
   NADP+ + L-Allo-threonine ⇌ L-2-Amino-3-oxobutanoate + H+ + NADPH  (cytosol)
   Genes: ECSP_2026

4. L-2-amino-3-oxobutanoate decarboxylation (spontaneous) (AOBUTDs), EC 1.1.1.381
   L-2-Amino-3-oxobutanoate + H+ → Aminoacetone + CO2  (cytosol)
   Genes: none (spontaneous)

5. Aminopropanol dehydrogenase reversible (APPLDHr), EC 1.1.1.75, 2.3.1.37
   H+ + Aminoacetone + NADH ⇌ 1-Aminopropan-2-ol + NAD+  (cytosol)
   Genes: ECSP_5015

6. Homoserine dehydrogenase (NADPH) (HSDy), EC 1.1.1.3
   NADP+ + L-Homoserine ⇌ H+ + NADPH + L-Aspartate 4-semialdehyde  (cytosol)
   Genes: ECSP_5010 or ECSP_0002

7. Dihydrodipicolinate synthase (DHDPS)
   Pyruvate + L-Aspartate 4-semialdehyde → 2,3-Dihydrodipicolinate + H+ + 2 H2O  (cytosol)
   Genes: ECSP_3417

8. Dihydrodipicolinate reductase (NADPH) (DHDPRy), EC 1.3.1.26
   NADPH + H+ + 2,3-Dihydrodipicolinate → 2,3,4,5-Tetrahydrodipicolinate + NADP+  (cytosol)
   Genes: ECSP_0032

9. Tetrahydrodipicolinate succinylase (THDPS), EC 2.3.1.117
   2,3,4,5-Tetrahydrodipicolinate + Succinyl-CoA + H2O → N-Succinyl-2-L-amino-6-oxoheptanedioate + CoA  (cytosol)
   Genes: ECSP_0165

10. Succinyldiaminopimelate transaminase (SDPTA), EC 2.6.1.17
   N-Succinyl-LL-2,6-diaminoheptanedioate + 2-Oxoglutarate ⇌ L-Glutamate + N-Succinyl-2-L-amino-6-oxoheptanedioate  (cytosol)
   Genes: ECSP_4317

11. Homoserine kinase (HSK), EC 2.7.1.39
   L-Homoserine + ATP → O-Phospho-L-homoserine + ADP + H+  (cytosol)
   Genes: ECSP_0003

12. Threonine synthase (THRS), EC 4.2.3.1
   H2O + O-Phospho-L-homoserine → L-Threonine + Phosphate  (cytosol)
   Genes: ECSP_0004

13. THRAi
   L-Threonine → Glycine + Acetaldehyde  (cytosol)
   Genes: ECSP_3495 or ECSP_0975

14. Phospho-L-threonine phosphatase (periplasmic) (PTHRpp), EC 3.1.3
   H2O + L-Threonine O-3-phosphate → Phosphate + L-Threonine  (periplasm)
   Genes: ECSP_5152

15. Succinyl-diaminopimelate desuccinylase (SDPDS), EC 3.5.1.18
   N-Succinyl-LL-2,6-diaminoheptanedioate + H2O → LL-2,6-Diaminoheptanedioate + Succinate  (cytosol)
   Genes: ECSP_3410

16. Diaminopimelate epimerase (DAPE), EC 5.1.1.7
   LL-2,6-Diaminoheptanedioate ⇌ meso-2,6-Diaminoheptanedioate  (cytosol)
   Genes: ECSP_4861

17. Diaminopimelate decarboxylase (DAPDC), EC 4.1.1.20
   H+ + meso-2,6-Diaminoheptanedioate → CO2 + L-Lysine  (cytosol)
   Genes: ECSP_3791

18. Lysine decarboxylase (LYSDC), EC 4.1.1.18
   L-Lysine + H+ → CO2 + 1,5-Diaminopentane  (cytosol)
   Genes: ECSP_0185

19. THRA2i
   L-Allo-threonine → Glycine + Acetaldehyde  (cytosol)
   Genes: ECSP_3495 or ECSP_0975